A KEGG organism pathway
Organism: Methanocaldococcus sp. FS406-22 (Prokaryotes > Archaea > Methanobacteriota > Methanocaldococcus)
Projected from a reference pathway through KEGG orthologs, so not all of it need apply to this organism.
Only part of this genome's gene assignments is listed here.

Reaction sequence 1 (genes listed for only part of it):
Step 1: Glycerone phosphate <=> D-Glyceraldehyde 3-phosphate. Reaction R01015.
Step 2: D-Glyceraldehyde 3-phosphate <=> 3-Phospho-D-glyceroyl phosphate. D-Glyceraldehyde 3-phosphate + Orthophosphate + NAD+ <=> 3-Phospho-D-glyceroyl phosphate + NADH + H+ (R01061, EC 1.2.1.59). Catalysed by glyceraldehyde-3-phosphate dehydrogenase (NAD(P)+) (phosphorylating): MFS40622_0779. Alternatively: D-Glyceraldehyde 3-phosphate + Orthophosphate + NADP+ <=> 3-Phospho-D-glyceroyl phosphate + NADPH + H+ (R01063, EC 1.2.1.59). Catalysed by glyceraldehyde-3-phosphate dehydrogenase (NAD(P)+) (phosphorylating): MFS40622_0779.
Step 3: 3-Phospho-D-glyceroyl phosphate <=> 3-Phospho-D-glycerate. Reaction R01512.
Step 4: 3-Phospho-D-glycerate <=> 2-Phospho-D-glycerate. 2-Phospho-D-glycerate <=> 3-Phospho-D-glycerate (R01518, EC 5.4.2.12). Catalysed by 2,3-bisphosphoglycerate-independent phosphoglycerate mutase: MFS40622_0152, MFS40622_0217.
Step 5: 2-Phospho-D-glycerate <=> Phosphoenolpyruvate. 2-Phospho-D-glycerate <=> Phosphoenolpyruvate + H2O (R00658, EC 4.2.1.11). Catalysed by enolase 1/2/3: MFS40622_1820.
Step 6: Phosphoenolpyruvate => Pyruvate. ATP + Pyruvate <=> ADP + Phosphoenolpyruvate (R00200, EC 2.7.1.40). Catalysed by pyruvate kinase: MFS40622_1008.

Reaction sequence 2 (genes listed for only part of it):
Step 1: Pyruvate => (R)-2-Methylmalate. Reaction R07399.
Step 2: (R)-2-Methylmalate => 2-Methylmaleate. (R)-2-Methylmalate <=> 2-Methylmaleate + H2O (R03896, EC 4.2.1.35). Catalysed by 3-isopropylmalate/(R)-2-methylmalate dehydratase large subunit: MFS40622_1771.
Step 3: 2-Methylmaleate => D-erythro-3-Methylmalate. 2-Methylmaleate + H2O <=> D-erythro-3-Methylmalate (R03898, EC 4.2.1.35). Catalysed by 3-isopropylmalate/(R)-2-methylmalate dehydratase large subunit: MFS40622_1771.
Step 4: D-erythro-3-Methylmalate => 2-Oxobutanoate. Reaction R00994.

Reaction sequence 3 (genes listed for only part of it):
Step 1: D-Fructose 6-phosphate <=> D-arabino-Hex-3-ulose 6-phosphate. D-arabino-Hex-3-ulose 6-phosphate <=> D-Fructose 6-phosphate (R05339, EC 5.3.1.27). Catalysed by 6-phospho-3-hexuloisomerase: MFS40622_0689.
Step 2: D-arabino-Hex-3-ulose 6-phosphate <=> D-Ribulose 5-phosphate. D-Ribulose 5-phosphate + Formaldehyde <=> D-arabino-Hex-3-ulose 6-phosphate (R05338, EC 4.1.2.43). Catalysed by 3-hexulose-6-phosphate synthase: MFS40622_1056; bifunctional enzyme Fae/Hps: MFS40622_0906.
Step 3: D-Ribulose 5-phosphate <=> D-Ribose 5-phosphate. Reaction R01056.

Reaction sequence 4 (genes listed for only part of it):
Step 1: 3-Phospho-D-glycerate <=> 3-Phosphonooxypyruvate. 3-Phospho-D-glycerate + NAD+ <=> 3-Phosphonooxypyruvate + NADH + H+ (R01513, EC 1.1.1.95). Catalysed by D-3-phosphoglycerate dehydrogenase / 2-oxoglutarate reductase: MFS40622_1631.
Step 2: 3-Phosphonooxypyruvate <=> O-Phospho-L-serine. Reaction R04173.
Step 3: O-Phospho-L-serine => L-Serine. O-Phospho-L-serine + H2O <=> L-Serine + Orthophosphate (R00582, EC 3.1.3.3). Catalysed by phosphoserine phosphatase: MFS40622_0060.

Further reactions:
- 3-Methyl-2-oxobutanoic acid <=> L-Valine. L-Valine + 2-Oxoglutarate <=> 3-Methyl-2-oxobutanoic acid + L-Glutamate (R01214, EC 2.6.1.42). Catalysed by branched-chain amino acid aminotransferase: MFS40622_1623.
- (S)-3-Methyl-2-oxopentanoic acid <=> L-Isoleucine. L-Isoleucine + 2-Oxoglutarate <=> (S)-3-Methyl-2-oxopentanoic acid + L-Glutamate (R02199, EC 2.6.1.42). Catalysed by branched-chain amino acid aminotransferase: MFS40622_1623.
- L-Aspartate 4-semialdehyde => (2S,4S)-4-Hydroxy-2,3,4,5-tetrahydrodipicolinate. L-Aspartate 4-semialdehyde + Pyruvate <=> (2S,4S)-4-Hydroxy-2,3,4,5-tetrahydrodipicolinate + H2O (R10147, EC 4.3.3.7). Catalysed by 4-hydroxy-tetrahydrodipicolinate synthase: MFS40622_1806.
- meso-2,6-Diaminoheptanedioate => L-Lysine. meso-2,6-Diaminoheptanedioate <=> L-Lysine + CO2 (R00451, EC 4.1.1.20). Catalysed by diaminopimelate decarboxylase: MFS40622_1221.
- L-Aspartate 4-semialdehyde => L-Homoserine. L-Homoserine + NAD+ <=> L-Aspartate 4-semialdehyde + NADH + H+ (R01773, EC 1.1.1.3). Catalysed by homoserine dehydrogenase: MFS40622_0463.
- L-Aspartate 4-semialdehyde => L-Homoserine. L-Homoserine + NADP+ <=> L-Aspartate 4-semialdehyde + NADPH + H+ (R01775, EC 1.1.1.3). Catalysed by homoserine dehydrogenase: MFS40622_0463.
- L-Citrulline + L-Aspartate => N-(L-Arginino)succinate. ATP + L-Citrulline + L-Aspartate <=> AMP + Diphosphate + N-(L-Arginino)succinate (R01954, EC 6.3.4.5). Catalysed by argininosuccinate synthase: MFS40622_1696.
- 1-(2-Carboxyphenylamino)-1-deoxy-D-ribulose 5-phosphate => Indoleglycerol phosphate. 1-(2-Carboxyphenylamino)-1-deoxy-D-ribulose 5-phosphate <=> Indoleglycerol phosphate + CO2 + H2O (R03508, EC 4.1.1.48). Catalysed by indole-3-glycerol phosphate synthase: MFS40622_1240.
- 2-Oxoglutarate + Acetyl-CoA => (R)-2-Hydroxybutane-1,2,4-tricarboxylate. Acetyl-CoA + H2O + 2-Oxoglutarate <=> (R)-2-Hydroxybutane-1,2,4-tricarboxylate + CoA (R00271, EC 2.3.3.14). Catalysed by methanogen homocitrate synthase: MFS40622_1791.
- (R)-2-Hydroxybutane-1,2,4-tricarboxylate => (Z)-But-1-ene-1,2,4-tricarboxylate. (R)-2-Hydroxybutane-1,2,4-tricarboxylate <=> (Z)-But-1-ene-1,2,4-tricarboxylate + H2O (R03444, EC 4.2.1.114). Catalysed by methanogen homoaconitase large subunit: MFS40622_1618; methanogen homoaconitase small subunit: MFS40622_0030, MFS40622_0660.
- (Z)-But-1-ene-1,2,4-tricarboxylate => Homoisocitrate. Homoisocitrate <=> (Z)-But-1-ene-1,2,4-tricarboxylate + H2O (R04371, EC 4.2.1.114). Catalysed by methanogen homoaconitase large subunit: MFS40622_1618; methanogen homoaconitase small subunit: MFS40622_0030, MFS40622_0660.
- (R)-2-Hydroxybutane-1,2,4-tricarboxylate <=> Homoisocitrate (R09720, EC 4.2.1.114). Catalysed by methanogen homoaconitase large subunit: MFS40622_1618; methanogen homoaconitase small subunit: MFS40622_0030, MFS40622_0660.
- Homoisocitrate => 2-Oxoadipate. Homoisocitrate + NAD+ <=> 2-Oxoadipate + CO2 + NADH + H+ (R01934, EC 1.1.1.87). Catalysed by methanogen homoisocitrate dehydrogenase: MFS40622_0058.
- O-Phospho-L-homoserine => L-Threonine. O-Phospho-L-homoserine + H2O <=> L-Threonine + Orthophosphate (R01466, EC 4.2.3.1). Catalysed by threonine synthase: MFS40622_0653.
- D-Fructose 1,6-bisphosphate <=> D-Glyceraldehyde 3-phosphate. D-Fructose 1,6-bisphosphate <=> Glycerone phosphate + D-Glyceraldehyde 3-phosphate (R01068, EC 4.1.2.13). Catalysed by fructose 1,6-bisphosphate aldolase/phosphatase: MFS40622_1071; fructose-bisphosphate aldolase / 6-deoxy-5-ketofructose 1-phosphate synthase: MFS40622_0194; fructose-bisphosphate aldolase / 2-amino-3,7-dideoxy-D-threo-hept-6-ulosonate synthase: MFS40622_1668.
- Prephenate => Phenylpyruvate. Prephenate <=> Phenylpyruvate + H2O + CO2 (R01373, EC 4.2.1.51). Catalysed by prephenate dehydratase: MFS40622_1049.
- Phenylpyruvate => L-Phenylalanine. L-Phenylalanine + 2-Oxoglutarate <=> Phenylpyruvate + L-Glutamate (R00694, EC 2.6.1.1, 2.6.1.9). Catalysed by aspartate aminotransferase: MFS40622_0068; histidinol-phosphate aminotransferase: MFS40622_1207.
- 3-(4-Hydroxyphenyl)pyruvate => L-Tyrosine. L-Tyrosine + 2-Oxoglutarate <=> 3-(4-Hydroxyphenyl)pyruvate + L-Glutamate (R00734, EC 2.6.1.1, 2.6.1.9). Catalysed by aspartate aminotransferase: MFS40622_0068; histidinol-phosphate aminotransferase: MFS40622_1207.
- L-Arogenate => L-Phenylalanine. L-Arogenate <=> L-Phenylalanine + H2O + CO2 (R00691, EC 4.2.1.51). Catalysed by prephenate dehydratase: MFS40622_1049.
- 3-(Imidazol-4-yl)-2-oxopropyl phosphate => L-Histidinol phosphate. L-Histidinol phosphate + 2-Oxoglutarate <=> 3-(Imidazol-4-yl)-2-oxopropyl phosphate + L-Glutamate (R03243, EC 2.6.1.9). Catalysed by histidinol-phosphate aminotransferase: MFS40622_1207.
- alpha-Isopropylmalate => (2R,3S)-3-Isopropylmalate. (2R,3S)-3-Isopropylmalate <=> alpha-Isopropylmalate (R10170, EC 4.2.1.33). Catalysed by 3-isopropylmalate/(R)-2-methylmalate dehydratase large subunit: MFS40622_1771.
- L-Aspartate <=> Oxaloacetate. L-Aspartate + 2-Oxoglutarate <=> Oxaloacetate + L-Glutamate (R00355, EC 2.6.1.1). Catalysed by aspartate aminotransferase: MFS40622_0068.
- L-Aspartate => L-Asparagine. ATP + L-Aspartate + L-Glutamine + H2O <=> AMP + Diphosphate + L-Asparagine + L-Glutamate (R00578, EC 6.3.5.4). Catalysed by asparagine synthase (glutamine-hydrolysing): MFS40622_0048.
- Glycine <=> L-Serine. 5,10-Methylenetetrahydrofolate + Glycine + H2O <=> Tetrahydrofolate + L-Serine (R00945, EC 2.1.2.1). Catalysed by glycine hydroxymethyltransferase: MFS40622_0057.
- D-Fructose 6-phosphate <=> D-Fructose 1,6-bisphosphate. ADP + D-Fructose 6-phosphate <=> AMP + D-Fructose 1,6-bisphosphate (R05805, EC 2.7.1.146). Catalysed by ADP-dependent phosphofructokinase/glucokinase: MFS40622_0160.
- L-Leucine <=> 4-Methyl-2-oxopentanoate. L-Leucine + 2-Oxoglutarate <=> 4-Methyl-2-oxopentanoate + L-Glutamate (R01090, EC 2.6.1.42). Catalysed by branched-chain amino acid aminotransferase: MFS40622_1623.

Name of this pathway: Biosynthesis of amino acids - Methanocaldococcus sp. FS406-22
KEGG pathway mfs01230
Class: Pathway map

Modules complete in this genome:
- Lysine biosynthesis, DAP aminotransferase pathway, aspartate => lysine (M00527)
- Valine/isoleucine biosynthesis, pyruvate => valine / 2-oxobutanoate => isoleucine (M00019)
- Tryptophan biosynthesis, chorismate => tryptophan (M00023)
- Glycolysis, core module involving three-carbon compounds (M00002)
- Isoleucine biosynthesis, pyruvate => 2-oxobutanoate (M00535)
- 2-Oxocarboxylic acid chain extension, 2-oxoglutarate => 2-oxoadipate => 2-oxopimelate => 2-oxosuberate (M00608)
- Pentose phosphate pathway, archaea, fructose-6P => ribose-5P (M00580)
- Leucine biosynthesis, 2-oxoisovalerate => 2-oxoisocaproate (M00432)
